Aromatic Compounds Degradation, Nicotinic acid pathway in an organism or community that the file does not name
Subsystem of 230_or_mb1_mdr_rdr_dp_mb2_lib_bz_fix (JorgeAEP/JorgeEspejel_MasterThesis), a genome-scale metabolic model of an organism or community that the file does not name. It holds 6 reactions and 4 genes.
The model file names no subsystems; reactions are grouped by the subsystem or pathway that their identifiers have in BiGG, VMH, KEGG or MetaCyc, so a group may be only a fragment of its pathway.

1. Nicotinic acid 6 Hydroxylase (NACHY)
   Nicotinate + 0.5 O2 -> 6-Hydroxynicotinate  (cytosol)
   Genes: OLAFBI_01771 and OLAFBI_01774

2. 6 hydroxynicotinic acid monooxygenase (6HNACMO), EC 1.14.13.114
   6-Hydroxynicotinate + 2 H+ + Nicotinamide adenine dinucleotide - reduced + O2 -> CO2 + 2,5-Dihydroxypyridine + H2O + Nicotinamide adenine dinucleotide  (cytosol)
   Genes: OLAFBI_04450

3. 2 5 dihydroxypyridine dioxygenase (PYRDOX), EC 1.13.11.9
   2,5-Dihydroxypyridine + O2 -> H+ + N-Formyl maleamic acid  (cytosol)

4. N Formyl maleate deformylase (NFMLDF), EC 3.5.1.106
   H2O + N-Formyl maleamic acid -> Formate + H+ + Maleamate  (cytosol)
   Genes: OLAFBI_02681

5. Pyrazinamidase (PYRZAM), EC 3.5.1.107
   H2O + Maleamate -> Maleate + Ammonium  (cytosol)

6. Maleate cis trans isomerase (MALEI), EC 5.2.1.1
   Maleate <-> Fumarate  (cytosol)

Genes: OLAFBI_04450, OLAFBI_01771, OLAFBI_01774, OLAFBI_02681